The Consensus Genome-Scale Metabolic Model of Yeast (hongzhonglu/digital_cell_course): Transport [c, v]
Organism: Saccharomyces cerevisiae S288C
38 reactions and 10 genes.

1. glycogen vacuolar 'transport' via autophagy
   glycogen [cytoplasm] -> glycogen [vacuole]
   Evidence: PMID 11486014

2. spermine transport
   H+ [vacuole] + spermine [cytoplasm] <-> H+ [cytoplasm] + spermine [vacuole]
   Genes: TPO2 or TPO1 or TPO4 or TPO3
   Evidence: PMID 11171066

3. glucose transport, vacuolar
   D-glucose [cytoplasm] <-> D-glucose [vacuole]
   Genes: VVS1

4. H+ diffusion
   H+ [cytoplasm] <-> H+ [vacuole]

5. phosphate transport
   phosphate [cytoplasm] <-> phosphate [vacuole]
   Genes: PHO91

6. trehalose vacuolar transport
   trehalose [cytoplasm] <-> trehalose [vacuole]

7. water diffusion
   H2O [cytoplasm] <-> H2O [vacuole]

8. Probable metabolite transport protein YBR241C
   D-fructose [cytoplasm] <-> D-fructose [vacuole]
   Genes: VVS1
   Note: added after new annotation (PR #142)

9. Probable metabolite transport protein YBR241C
   D-galactose [cytoplasm] <-> D-galactose [vacuole]
   Genes: VVS1
   Note: added after new annotation (PR #142)

10. L-alanyl-L-glutamate transport in via proton symport
   H+ [cytoplasm] + Ala-Glu [cytoplasm] <-> H+ [vacuole] + Ala-Glu [vacuole]
   Note: added after the Biolog update (PR #149); rhea:35131;Ala-Glu_N Source

11. Ala-Thr transport via proton symport
   H+ [cytoplasm] + Ala-Thr [cytoplasm] <-> H+ [vacuole] + Ala-Thr [vacuole]
   Note: added after the Biolog update (PR #149); Ala-Thr_N Source

12. Gly-Met transport via proton symport
   H+ [cytoplasm] + Gly-Met [cytoplasm] <-> H+ [vacuole] + Gly-Met [vacuole]
   Note: added after the Biolog update (PR #149); seed:rxn12552;Gly-Met_N Source

13. Gly-Gln transport via proton symport
   H+ [cytoplasm] + Gly-Gln [cytoplasm] <-> H+ [vacuole] + Gly-Gln [vacuole]
   Note: added after the Biolog update (PR #149); seed:rxn12555;Gly-Gln_N Source

14. Ala-Gln transport via proton symport
   H+ [cytoplasm] + Ala-Gln [cytoplasm] <-> H+ [vacuole] + Ala-Gln [vacuole]
   Note: added after the Biolog update (PR #149); seed:rxn12568;Ala-Gln_N Source

15. Ala-His transport via proton symport
   H+ [cytoplasm] + Ala-His [cytoplasm] <-> H+ [vacuole] + Ala-His [vacuole]
   Note: added after the Biolog update (PR #149); seed:rxn12594;Ala-His_N Source

16. ala-L-asp-L transport via proton symport
   H+ [cytoplasm] + Ala-Asp [cytoplasm] <-> H+ [vacuole] + Ala-Asp [vacuole]
   Note: added after the Biolog update (PR #149); seed:rxn12628;Ala-Asp_N Source

17. Gly-Glu transport via proton symport (cytosol to vacuole)
   H+ [cytoplasm] + Gly-Glu [cytoplasm] <-> H+ [vacuole] + Gly-Glu [vacuole]
   Note: added after the Biolog update (PR #149); Gly-Glu_N Source

18. L-methionine transport, vacuoluar
   L-methionine [cytoplasm] <-> L-methionine [vacuole]
   Note: added after the Biolog update (PR #149); L-methionine_N Source

19. L-threonine transport, vacuoluar
   L-threonine [cytoplasm] <-> L-threonine [vacuole]
   Note: added after the Biolog update (PR #149); L-threonine_N Source

20. Met-Ala transport via proton symport (cytosol to vacuole)
   H+ [cytoplasm] + Met-Ala [cytoplasm] <-> H+ [vacuole] + Met-Ala [vacuole]
   Note: added after the Biolog update (PR #149); Met-Ala_N Source

21. Ala-Leu transport via proton symport (cytosol to vacuole)
   H+ [cytoplasm] + Ala-Leu [cytoplasm] <-> H+ [vacuole] + Ala-Leu [vacuole]
   Note: added after the Biolog update (PR #149); Ala-Leu_N Source

22. L-alanylglycine transport via proton antiport
   H+ [cytoplasm] + Ala-Gly [cytoplasm] <-> H+ [vacuole] + Ala-Gly [vacuole]
   Note: added after the Biolog update (PR #149); seed:rxn12625;Ala-Gly_N Source

23. Gly-Asn transport via proton symport
   H+ [cytoplasm] + Gly-Asn [cytoplasm] <-> H+ [vacuole] + Gly-Asn [vacuole]
   Note: added after the Biolog update (PR #149); Gly-Asn_N Source

24. L-alanine transport in via proton symport
   H+ [cytoplasm] + L-alanine [cytoplasm] <-> H+ [vacuole] + L-alanine [vacuole]
   Note: added after the Biolog update (PR #149); rhea:29443;L-alanine_N Source

25. Glycine transport (vacuole)
   H+ [cytoplasm] + L-glycine [cytoplasm] <-> H+ [vacuole] + L-glycine [vacuole]
   Note: added after the Biolog update (PR #149); rhea:28899;L-glycine_N Source

26. ATP transport, EC 2.7.4.6
   ATP [cytoplasm] + ADP [vacuole] <-> ADP [cytoplasm] + ATP [vacuole]
   Note: added after Gapfilling (PR #185); rhea:34999; unknown transporter

27. D-mannose 6-phosphate transport
   D-mannose 6-phosphate [cytoplasm] <-> D-mannose 6-phosphate [vacuole]
   Note: added after Gapfilling (PR #185); seed:rxn08880; unknown transporter

28. polyphosphate transport, v-c
   H+ [vacuole] + polyphosphate [vacuole] <-> H+ [cytoplasm] + polyphosphate [cytoplasm]
   Note: Volatile esters and polyphosphate curation (PR #337)

29. L-asparagine transport
   H+ [vacuole] + L-asparagine [cytoplasm] -> H+ [cytoplasm] + L-asparagine [vacuole]
   Genes: AVT1
   Evidence: PMID 11274162

30. L-aspartate transport
   H+ [vacuole] + L-asparagine [vacuole] -> H+ [cytoplasm] + L-asparagine [cytoplasm]
   Genes: AVT3 or AVT4
   Evidence: PMID 11274162

31. L-glutamine transport
   H+ [vacuole] + L-glutamine [cytoplasm] -> H+ [cytoplasm] + L-glutamine [vacuole]
   Genes: AVT1
   Evidence: PMID 11274162

32. L-glutamine transport
   H+ [vacuole] + L-glutamine [vacuole] -> H+ [cytoplasm] + L-glutamine [cytoplasm]
   Genes: AVT3 or AVT4
   Evidence: PMID 11274162

33. L-isoleucine transport
   H+ [vacuole] + L-isoleucine [cytoplasm] -> H+ [cytoplasm] + L-isoleucine [vacuole]
   Genes: AVT1
   Evidence: PMID 11274162

34. L-isoleucine transport
   H+ [vacuole] + L-isoleucine [vacuole] -> H+ [cytoplasm] + L-isoleucine [cytoplasm]
   Genes: AVT3 or AVT4
   Evidence: PMID 11274162

35. L-leucine transport, vacuoluar
   H+ [vacuole] + L-leucine [cytoplasm] -> H+ [cytoplasm] + L-leucine [vacuole]
   Genes: AVT1
   Evidence: PMID 11274162

36. L-leucine transport, vacuoluar
   H+ [vacuole] + L-leucine [vacuole] -> H+ [cytoplasm] + L-leucine [cytoplasm]
   Genes: AVT3 or AVT4
   Evidence: PMID 11274162

37. L-tyrosine transport
   H+ [vacuole] + L-tyrosine [cytoplasm] -> H+ [cytoplasm] + L-tyrosine [vacuole]
   Genes: VBA2 or AVT1
   Evidence: PMID 15572352

38. L-tyrosine transport
   H+ [vacuole] + L-tyrosine [vacuole] -> H+ [cytoplasm] + L-tyrosine [cytoplasm]
   Genes: AVT3 or AVT4
   Evidence: PMID 11274162

Genes: AVT1, AVT3, AVT4, VBA2, TPO2, TPO1, TPO4, TPO3, VVS1, PHO91